Pantothenate and CoA biosynthesis in Acinetobacter baumannii (strain ATCC 17978 / NCDC KC 755)
Subsystem of Path2Models BMID000000141478, a genome-scale metabolic model of Acinetobacter baumannii (strain ATCC 17978 / NCDC KC 755). It holds 20 reactions and 35 genes.
The model assigns no subsystems; reactions are grouped by the KEGG pathway of their KEGG reaction, so a group may be only a fragment of its pathway. Arrows are two-way because the pipeline did not curate directions.

- H(+) + 2 pyruvate <-> CO(2) + 2-acetyllactate in the intracellular. pyruvate:pyruvate acetaldehydetransferase (decarboxylating) (EC 2.2.1.6, 4.1.3.18), encoded by A1S_0543 or A1S_0544 or MetaCyc_GI0Q_530_MONOMER or MetaCyc_GI0Q_531_MONOMER.
- H(+) + 2-acetyllactate + NADPH <-> NADP(+) + 2,3-dihydroxy-3-methylbutanoate in the intracellular. 2,3-Dihydroxy-3-methylbutanoate:NADP+ oxidoreductase (isomerizing) (EC 1.1.1.86), encoded by A1S_0545 or MetaCyc_GI0Q_532_MONOMER.
- 2,3-dihydroxy-3-methylbutanoate <-> H2O + 3-methyl-2-oxobutanoate in the intracellular. 2,3-Dihydroxy-3-methylbutanoate hydro-lyase (EC 4.2.1.9), encoded by A1S_1795 or A1S_1839 or A1S_3455 or MetaCyc_GI0Q_1783_MONOMER or MetaCyc_GI0Q_1827_MONOMER or MetaCyc_GI0Q_3448_MONOMER.
- 3-methyl-2-oxobutanoate + L-glutamate <-> L-valine zwitterion + 2-oxoglutarate in the intracellular. L-Valine:2-oxoglutarate aminotransferase (EC 2.6.1.42, 2.6.1.6), encoded by A1S_2904 or A1S_1468 or MetaCyc_GI0Q_2892_MONOMER.
- (6R)-5,10-methylenetetrahydrofolate + H2O + 3-methyl-2-oxobutanoate <-> (6S)-5,6,7,8-tetrahydrofolate + 2-dehydropantoate in the intracellular. 5,10-Methylenetetrahydrofolate:3-methyl-2-oxobutanoate hydroxymethyltransferase (EC 2.1.2.11), encoded by A1S_0585 or MetaCyc_GI0Q_571_MONOMER or MetaCyc_GI0Q_572_MONOMER.
- H(+) + NADPH + 2-dehydropantoate <-> NADP(+) + (R)-pantoate in the intracellular. (R)-Pantoate:NADP+ 2-oxidoreductase (EC 1.1.1.169), no gene assigned.
- H(+) + diphosphate(3-) + AMP + (R)-pantothenate <-> beta-alanine zwitterion + ATP + (R)-pantoate in the intracellular. (R)-Pantoate:beta-alanine ligase (AMP-forming) (EC 6.3.2.1), encoded by A1S_0587 or MetaCyc_GI0Q_573_MONOMER.
- H(+) + L-aspartate(1-) <-> CO(2) + beta-alanine zwitterion in the intracellular. L-aspartate 1-carboxy-lyase (beta-alanine-forming) (EC 4.1.1.11, 4.1.1.15), encoded by A1S_0825 or MetaCyc_GI0Q_814_MONOMER.
- H2O + (R)-pantothenate <-> beta-alanine zwitterion + (R)-pantoate in the intracellular. Pantothenate amidohydrolase (EC 3.5.1.22), encoded by A1S_0587.
- H(+) + N-[(R)-4-phosphonatopantothenoyl]-L-cysteinate <-> CO(2) + D-pantetheine 4'-phosphate in the intracellular. N-[(R)-4'-Phosphopantothenoyl]-L-cysteine carboxy-lyase (EC 4.1.1.36), encoded by A1S_2917 or MetaCyc_GI0Q_2905_MONOMER.
- H(+) + D-pantetheine 4'-phosphate + ADP <-> pantetheine + ATP in the intracellular. ATP:pantothenate 4'-phosphotransferase (EC 2.7.1.33, 2.7.1.34), encoded by A1S_0793.
- H(+) + ATP + D-pantetheine 4'-phosphate <-> diphosphate(3-) + 3'-dephospho-CoA(2-) in the intracellular. ATP:pantetheine-4'-phosphate adenylyltransferase (EC 2.7.7.3), encoded by A1S_0845 or MetaCyc_GI0Q_833_MONOMER.
- H(+) + CoA + ADP <-> ATP + 3'-dephospho-CoA(2-) in the intracellular. ATP:dephospho-CoA 3'-phosphotransferase (EC 2.7.1.24), encoded by A1S_0326 or MetaCyc_GI0Q_317_MONOMER.
- H2O + 3'-dephospho-CoA(2-) <-> 2 H(+) + AMP + D-pantetheine 4'-phosphate in the intracellular. Dephospho-CoA nucleotidohydrolase (EC 3.6.1.9), encoded by A1S_0845.
- H2O + holo-[acyl-carrier protein] <-> apo-[acyl-carrier protein] + D-pantetheine 4'-phosphate in the intracellular. [Acyl-carrier-protein] 4'-pantetheine-phosphohydrolase (EC 3.1.4.14), encoded by MetaCyc_GI0Q_1342_MONOMER or MetaCyc_GI0Q_1703_MONOMER.
- CoA + apo-[acyl-carrier protein] <-> adenosine 3',5'-bisphosphate + holo-[acyl-carrier protein] in the intracellular. CoA:apo-[acyl-carrier-protein] pantetheinephosphotransferase (EC 2.7.8.-, 2.7.8.7), encoded by A1S_0119 or A1S_0527 or MetaCyc_GI0Q_514_MONOMER.
- H(+) + diphosphate(3-) + AMP + N-[(R)-4-phosphonatopantothenoyl]-L-cysteinate <-> ATP + (R)-4'-phosphopantothenate + L-cysteine zwitterion in the intracellular. (R)-4'-Phosphopantothenate:L-cysteine ligase (EC 6.3.2.5), encoded by A1S_2917.
- (R)-4'-phosphopantothenate + L-cysteine zwitterion + CTP(3-) <-> H(+) + diphosphate(3-) + CMP + N-[(R)-4-phosphonatopantothenoyl]-L-cysteinate in the intracellular. (R)-4'-Phosphopantothenate:L-cysteine ligase (EC 6.3.2.5), encoded by A1S_2917 or MetaCyc_GI0Q_2905_MONOMER.
- H(+) + N-[(R)-4-phosphonatopantothenoyl]-L-cysteinate + ADP <-> ATP + N-[(R)-pantothenoyl]-L-cysteinate in the intracellular. ATP:pantothenate 4'-phosphotransferase (EC 2.7.1.33), encoded by A1S_0793.
- H(+) + (R)-4'-phosphopantothenate + ADP <-> ATP + (R)-pantothenate in the intracellular. ATP:pantothenate 4'-phosphotransferase (EC 2.7.1.33), encoded by A1S_0793 or MetaCyc_GI0Q_782_MONOMER.